Valine, leucine, and isoleucine metabolism in an organism or community that the file does not name
Subsystem of SRR9275023.asm1 (Gibbons-Lab/2021_microbiome_course_data), a genome-scale metabolic model of an organism or community that the file does not name. It holds 20 reactions and 16 genes.
The model file names no subsystems; reactions are grouped by the subsystem or pathway that their identifiers have in BiGG, VMH, KEGG or MetaCyc, so a group may be only a fragment of its pathway.

- (S)-3-Hydroxyisobutyryl-CoA + H2O -> 3-Hydroxy-2-methylpropanoate + Coenzyme A + H+ in the cytosol. 3-hydroxyisobutyryl-CoA hydrolase (EC 3.1.2.4), no gene assigned.
- 2 Isobutyryl-CoA + O2 -> 2 2-Methylprop-2-enoyl-CoA + 2 H2O in the cytosol. Acyl CoA dehydrogenase  isobutyryl CoA (EC 1.3.99.2), no gene assigned.
- (R)-2,3-Dihydroxy-3-methylbutanoate -> 3-Methyl-2-oxobutanoate + H2O in the cytosol. Dihydroxy-acid dehydratase (2,3-dihydroxy-3-methylbutanoate) (EC 4.2.1.9), encoded by k141_57_34.
- 3-Methyl-2-oxobutanoate + Acetyl-CoA + H2O -> 3-Carboxy-3-hydroxy-4-methylpentanoate + Coenzyme A + H+ in the cytosol. 2-isopropylmalate synthase (EC 2.3.3.13), encoded by k141_73_63.
- 2-Isopropylmaleate + H2O <-> 3-Carboxy-3-hydroxy-4-methylpentanoate in the cytosol. 2-isopropylmalate hydratase (EC 4.2.1.33), encoded by k141_69_34 or k141_69_35 or (k141_69_34 and k141_69_35).
- 2-Oxoglutarate + L-Valine <-> 3-Methyl-2-oxobutanoate + L-Glutamate in the cytosol. Valine transaminase (EC 2.6.1.42, 2.6.1.6), encoded by k141_32_157.
- 3-Methyl-2-oxobutanoate + L-Alanine <-> Pyruvate + L-Valine in the cytosol. Valine-pyruvate aminotransferase (EC 2.6.1.66), encoded by k141_72_29 or k141_75_16.
- 2-Oxobutanoate + H+ + Pyruvate -> (S)-2-Aceto-2-hydroxybutanoate + CO2 in the cytosol. 2-aceto-2-hydroxybutanoate synthase (EC 2.2.1.6), encoded by k141_41_52 or k141_41_53 or (k141_41_52 and k141_41_53).
- (S)-2-Aceto-2-hydroxybutanoate + H+ + Nicotinamide adenine dinucleotide phosphate - reduced <-> (R)-2,3-Dihydroxy-3-methylpentanoate + Nicotinamide adenine dinucleotide phosphate in the cytosol. Ketol-acid reductoisomerase (2-Acetolactate) (EC 1.1.1.86), encoded by k141_73_22 or k141_73_23.
- (R)-2,3-Dihydroxy-3-methylpentanoate -> (S)-3-Methyl-2-oxopentanoate + H2O in the cytosol. Dihydroxy-acid dehydratase (2,3-dihydroxy-3-methylpentanoate) (EC 4.2.1.9), encoded by k141_57_34.
- 2-Oxoglutarate + L-Isoleucine <-> (S)-3-Methyl-2-oxopentanoate + L-Glutamate in the cytosol. Isoleucine transaminase (EC 2.6.1.42), encoded by k141_32_157.
- 2-Oxoglutarate + L-Leucine <-> 4-Methyl-2-oxopentanoate + L-Glutamate in the cytosol. Leucine transaminase (EC 2.6.1.42, 2.6.1.6, 2.6.1.67), encoded by k141_32_157.
- H+ + 2 Pyruvate -> (S)-2-Acetolactate + CO2 in the cytosol. Acetolactate synthase (EC 2.2.1.6), encoded by k141_41_52 or k141_41_53 or (k141_41_52 and k141_41_53).
- (R)-2,3-Dihydroxy-3-methylbutanoate + Nicotinamide adenine dinucleotide phosphate <-> (S)-2-Acetolactate + H+ + Nicotinamide adenine dinucleotide phosphate - reduced in the cytosol. Ketol-acid reductoisomerase (2,3-dihydroxy-3-methylbutanoate) (EC 1.1.1.383, 1.1.1.86), encoded by k141_73_22 or k141_73_23.
- 2 methylbutyraldehyde + Nicotinamide adenine dinucleotide - reduced <-> H+ + Isobutanol + Nicotinamide adenine dinucleotide in the cytosol. IBHH, encoded by k141_33_25 or k141_70_53.
- 3-Carboxy-2-hydroxy-4-methylpentanoate + Nicotinamide adenine dinucleotide -> 3-Carboxy-4-methyl-2-oxopentanoate + H+ + Nicotinamide adenine dinucleotide - reduced in the cytosol. 3-isopropylmalate dehydrogenase (EC 1.1.1.85), encoded by k141_20_21.
- 3-Carboxy-4-methyl-2-oxopentanoate + H+ -> 4-Methyl-2-oxopentanoate + CO2 in the cytosol. 2-Oxo-4-methyl-3-carboxypentanoate decarboxylation (EC 1.1.1.85), encoded by k141_20_21 (can also be spontaneous).
- 3-Carboxy-2-hydroxy-4-methylpentanoate <-> 2-Isopropylmaleate + H2O in the cytosol. 3-isopropylmalate dehydratase (EC 4.2.1.33), encoded by k141_69_34 or k141_69_35 or (k141_69_34 and k141_69_35).
- L-Threonine -> 2-Oxobutanoate + Ammonium in the cytosol. L-threonine deaminase (EC 4.3.1.19), encoded by k141_41_52 or k141_41_53 or k141_51_47 or k141_54_54.
- 2-Oxobutanoate + Hydroxy ethyl Thiamin diphosphate -> (S)-2-Aceto-2-hydroxybutanoate + Thiamine diphosphate in the cytosol. Isoleucine biosynthesi step i, encoded by k141_41_52 or (k141_41_52 and k141_41_53).